blankName (saracardoso/Metabolic_Models): Transport reactions (part 18 of 22)
Organism: Homo sapiens
4034 reactions and 586 genes.

3249. Secretion of N-Acetyl-Tyrosine (MAR11460)
   N-Acetyl-Tyrosine [cytosol] -> N-Acetyl-Tyrosine [extracellular]
   Evidence: PMID 7705801, 2507878, 11005799 Closed in the default model.

3250. Transport of Succinylacetone (MAR11465)
   Succinylacetone [cytosol] -> Succinylacetone [extracellular]

3251. Transport of Acetyl-Vanilalanine (MAR11471)
   N-Acetylvanilalanine [mitochondria] -> N-Acetylvanilalanine [cytosol] Closed in the default model.

3252. Secretion of Acetyl-Vanilalanine (MAR11472)
   N-Acetylvanilalanine [cytosol] -> N-Acetylvanilalanine [extracellular] Closed in the default model.

3253. Secretion of Vanil-Lactate (MAR11473)
   Vanil-Lactate [cytosol] -> Vanil-Lactate [extracellular] Closed in the default model.

3254. Transport of 2-Hydroxy-3-Methyl-Valerate (MAR11477)
   2-Hydroxy-3-Methyl-Valerate [cytosol] -> 2-Hydroxy-3-Methyl-Valerate [extracellular] Closed in the default model.

3255. Transport of 2-Hydroxy-Isovalerate (MAR11480)
   2-Hydroxy-Isovalerate [cytosol] <-> 2-Hydroxy-Isovalerate [extracellular]

3256. Transport of 2-Methyl-3-Hydroxy-Butyrate, Mitochondrial (MAR11483)
   2-Methyl-3-Hydroxy-Butyrate [mitochondria] -> 2-Methyl-3-Hydroxy-Butyrate [cytosol] Closed in the default model.

3257. Transport of 2-Methyl-3-Hydroxy-Butyrate, Extracellular (MAR11484)
   2-Methyl-3-Hydroxy-Butyrate [cytosol] -> 2-Methyl-3-Hydroxy-Butyrate [extracellular] Closed in the default model.

3258. Transport of 2-Methyl-3-Oxo-Valerate, Mitochondrial (MAR11488)
   2-Methyl-3-Oxo-Valerate [mitochondria] -> 2-Methyl-3-Oxo-Valerate [cytosol]

3259. Transport of 2-Methyl-3-Hydroxy-Valerate (MAR11490)
   2-Methyl-3-Hydroxy-Valerate [cytosol] -> 2-Methyl-3-Hydroxy-Valerate [extracellular]

3260. Transport of 3-Hydroxy-3-Methyl-Glutarate (MAR11493)
   3-Hydroxy-3-Methyl-Glutarate [cytosol] -> 3-Hydroxy-3-Methyl-Glutarate [extracellular]

3261. Transport of 3-Methyl-Glutaconate, Mitochondrial (MAR11496)
   3-Methyl-Glutaconate [mitochondria] -> 3-Methyl-Glutaconate [cytosol]

3262. Transport of 3-Methyl-Glutaconate, Extracellular (MAR11497)
   3-Methyl-Glutaconate [cytosol] -> 3-Methyl-Glutaconate [extracellular]

3263. Transport of 3-Methyl-Glutarate (MAR11500)
   3-Methyl-Glutarate [cytosol] -> 3-Methyl-Glutarate [extracellular] Closed in the default model.

3264. Transport of Propionyl-Glycine, Mitochondrial (MAR11503)
   Propionyl-Glycine [mitochondria] -> Propionyl-Glycine [cytosol] Closed in the default model.

3265. Transport of Propionyl-Glycine, Extracellular (MAR11504)
   Propionyl-Glycine [cytosol] -> Propionyl-Glycine [extracellular] Closed in the default model.

3266. Transport of Mevalonate-Lactone (MAR11507)
   Mevalonate-Lactone [cytosol] -> Mevalonate-Lactone [extracellular]
   Evidence: PMID 11522061 Closed in the default model.

3267. Transport of Tiglylglycine, Mitochondrial (MAR11510)
   Tiglyl Glycine [mitochondria] -> Tiglyl Glycine [cytosol] Closed in the default model.

3268. Transport of Tiglylglycine, Extracellular (MAR11511)
   Tiglyl Glycine [cytosol] -> Tiglyl Glycine [extracellular] Closed in the default model.

3269. Transport of 3-Hydroxy-Glutarate, Mitochondrial (MAR11516)
   3-Hydroxy-Glutarate [mitochondria] -> 3-Hydroxy-Glutarate [cytosol]
   Evidence: PMID 16573641, 18348873, 16111821

3270. Transport of 3-Hydroxy-Glutarate, Extracellular (MAR11517)
   3-Hydroxy-Glutarate [cytosol] -> 3-Hydroxy-Glutarate [extracellular]
   Evidence: PMID 16573641, 18348873, 16111821 Closed in the default model.

3271. Transport of Glutaconate, Mitochondrial (MAR11522)
   Glutaconate [mitochondria] -> Glutaconate [cytosol]
   Evidence: PMID 15922108 Closed in the default model.

3272. Transport of Glutaconate, Extracellular (MAR11523)
   Glutaconate [cytosol] -> Glutaconate [extracellular]
   Evidence: PMID 15922108 Closed in the default model.

3273. Transport of 3-Hydroxy-Isovalerate, Mitochondrial (MAR11526)
   3-Hydroxyisovaleric Acid [mitochondria] -> 3-Hydroxyisovaleric Acid [cytosol]
   Evidence: PMID 4684367, 7116632 Closed in the default model.

3274. Transport of 3-Hydroxy-Isovalerate, Extracellular (MAR11527)
   3-Hydroxyisovaleric Acid [cytosol] -> 3-Hydroxyisovaleric Acid [extracellular]
   Evidence: PMID 4684367, 7116632 Closed in the default model.

3275. Transport of 3-Hydroxy-Adipate, Peroxisomal (MAR11531)
   3-Hydroxy-Adipate [peroxisome] -> 3-Hydroxy-Adipate [cytosol]
   Evidence: PMID 2739576 Closed in the default model.

3276. Transport of 3-Hydroxy-Adipate, Extracellular (MAR11532)
   3-Hydroxy-Adipate [cytosol] -> 3-Hydroxy-Adipate [extracellular]
   Evidence: PMID 2739576 Closed in the default model.

3277. Transportof 3-Hydroxy-Sebacic Acid, Peroxisomal (MAR11536)
   3-Hydroxy-Sebacic Acid [peroxisome] -> 3-Hydroxy-Sebacic Acid [cytosol]
   Evidence: PMID 8295400, 14708889, 1444166 Closed in the default model.

3278. Transport of 3-Hydroxy-Sebacic Acid, Extracellular (MAR11537), EC 2.3.1.1
   3-Hydroxy-Sebacic Acid [cytosol] -> 3-Hydroxy-Sebacic Acid [extracellular]
   Evidence: PMID 8295400, 14708889, 1444166 Closed in the default model.

3279. Transport of 3-Hydoxy-Suberic Acid, Peroxisomal (MAR11541)
   3-Hydoxy-Suberic Acid [peroxisome] -> 3-Hydoxy-Suberic Acid [cytosol]
   Evidence: PMID 2001377 Closed in the default model.

3280. Transport of 3-Hydoxy-Suberic Acid, Extracellular (MAR11542)
   3-Hydoxy-Suberic Acid [cytosol] -> 3-Hydoxy-Suberic Acid [extracellular]
   Evidence: PMID 2001377 Closed in the default model.

3281. Transport of 5-Hydroxy-Hexanoate, Extracellular (MAR11546), EC 2.6.1.2
   5-Hydroxyhexanoic Acid [cytosol] -> 5-Hydroxyhexanoic Acid [extracellular]
   Evidence: PMID 8371066 Closed in the default model.

3282. Transport of 7-Hydroxy-Octanoate, Extracellular (MAR11549)
   7-Hydroxy-Octanoate [cytosol] -> 7-Hydroxy-Octanoate [extracellular]
   Evidence: PMID 8799296, 2094705 Closed in the default model.

3283. Transport of Ethylmalonic Acid (MAR11553)
   Ethylmalonic Acid [cytosol] -> Ethylmalonic Acid [extracellular]
   Evidence: PMID 500826, 8283379, 22133302, 8725270 Closed in the default model.

3284. Transport of Hexanoyl-Glycine (MAR11556)
   Hexanoyl-Glycine [cytosol] -> Hexanoyl-Glycine [extracellular]
   Evidence: PMID 500826, 8283379, 22133302, 8725270 Closed in the default model.

3285. Transport of Methyl-Succinate (MAR11560)
   Methyl-Succinate [cytosol] -> Methyl-Succinate [extracellular]
   Evidence: PMID 8799296, 2094705 Closed in the default model.

3286. Transport of Suberyl-Glycine (MAR11563)
   Suberyl-Glycine [cytosol] -> Suberyl-Glycine [extracellular]
   Evidence: PMID 2775902, 947635 Closed in the default model.

3287. Transport of 4-Hydroxy-Butyrate, Mitochondrial (MAR11566)
   4-Hydroxy-Butyrate [mitochondria] -> 4-Hydroxy-Butyrate [cytosol]
   Evidence: PMID 9553943, 3126356

3288. Transport of 4-Hydroxy-Butyrate, Extracellular (MAR11567)
   4-Hydroxy-Butyrate [cytosol] -> 4-Hydroxy-Butyrate [extracellular]
   Evidence: PMID 9553943, 3126356

3289. 1-Alkyl 2-Acylglycerol 3-Phosphocholine Transport (MAR11572), EC 3.6.3.44, 3.6.3.1
   1-alkyl-2-lysoglycerol-3-phosphocholine [cytosol] + ATP [cytosol] + H2O [cytosol] -> 1-alkyl-2-lysoglycerol-3-phosphocholine [extracellular] + ADP [cytosol] + H+ [cytosol] + Pi [cytosol]
   Genes: ABCB4 or ATP8B1 or ATP8B2 or ABCA1 or ATP10A
   Evidence: PMID 9070263, 11355874, 25947375 Closed in the default model.

3290. Transport of 1-Alkyl 2-Acteylglycerol 3-Phosphocholine (MAR11582), EC 3.6.3.44, 3.6.3.1
   2-acetyl-1-alkyl-sn-glycero-3-phosphocholine [cytosol] + ATP [cytosol] + H2O [cytosol] -> 2-acetyl-1-alkyl-sn-glycero-3-phosphocholine [extracellular] + ADP [cytosol] + H+ [cytosol] + Pi [cytosol]
   Genes: ABCB4 or ATP8B1 or ATP8B2 or ABCA1 or ATP10A
   Evidence: PMID 9070263, 11355874, 25947375 Closed in the default model.

3291. Transport of Sphingomyeline (MAR11629)
   SM pool [cytosol] -> SM pool [extracellular] Closed in the default model.

3292. Extracellular Transport of Digalactosylceramidesulfate, Active Transport (MAR11648), EC 3.6.3.44
   ATP [cytosol] + digalactosylceramidesulfate [cytosol] + H2O [cytosol] -> ADP [cytosol] + digalactosylceramidesulfate [extracellular] + H+ [cytosol] + Pi [cytosol]
   Genes: ABCB1 or ABCC1 Closed in the default model.

3293. Extracellular Transport of Sphingomyeline, Active Transport (MAR11695), EC 3.6.3.44
   ATP [cytosol] + H2O [cytosol] + SM pool [cytosol] -> ADP [cytosol] + H+ [cytosol] + Pi [cytosol] + SM pool [extracellular]
   Genes: ABCB1 or ABCC1 Closed in the default model.

3294. Transport of 2-Hydroxy-Glutarate, Extracellular (MAR11733)
   2-Hydroxy-Glutarate [cytosol] -> 2-Hydroxy-Glutarate [extracellular]
   Evidence: PMID 16573641 Closed in the default model.

3295. Transport of Glutarate, Extracellular (MAR11735)
   Glutarate [cytosol] -> Glutarate [extracellular] Closed in the default model.

3296. Transport of 7Z, 10Z-Hexadecadienoic Acid into Cytosol (MAR11737)
   7Z,10Z-Hexadecadienoic Acid [mitochondria] + H+ [inner mitochondria] -> H+ [mitochondria] + 7Z,10Z-Hexadecadienoic Acid [cytosol]
   Genes: UCP1
   Evidence: PMID 20388489, 18628202, 11446442, 10428973 Closed in the default model.

3297. Transport of 7Z, 10Z-Hexadecadienoic Acid into Extracellular Space (MAR11738)
   ATP [cytosol] + H2O [cytosol] + 7Z,10Z-Hexadecadienoic Acid [cytosol] -> ADP [cytosol] + H+ [cytosol] + Pi [cytosol] + 7Z,10Z-Hexadecadienoic Acid [extracellular]
   Evidence: PMID 24653705, 9831619, 5555776, 23104810 Closed in the default model.

3298. Transport of 7, 10, 13-Hexadecatrienoic Acid into Cytosol (MAR11741)
   (Z,Z,Z)-7,10,13-Hexadecatrienoic Acid [mitochondria] + H+ [inner mitochondria] -> H+ [mitochondria] + (Z,Z,Z)-7,10,13-Hexadecatrienoic Acid [cytosol]
   Genes: UCP1
   Evidence: PMID 20388489, 18628202, 11446442, 10428973 Closed in the default model.

3299. Transport of 7, 10, 13-Hexadecatrienoic Acid into Extracellular Space (MAR11742)
   ATP [cytosol] + H2O [cytosol] + (Z,Z,Z)-7,10,13-Hexadecatrienoic Acid [cytosol] -> ADP [cytosol] + H+ [cytosol] + Pi [cytosol] + (Z,Z,Z)-7,10,13-Hexadecatrienoic Acid [extracellular]
   Evidence: PMID 24653705, 9831619, 5555776, 23104810 Closed in the default model.

3300. Transport of Trans-Delta-2-Heptadecanoic Acid, Mitochondrial (MAR11746)
   Trans-Delta-2-Heptadecanoic Acid [mitochondria] + H+ [inner mitochondria] -> H+ [mitochondria] + Trans-Delta-2-Heptadecanoic Acid [cytosol]
   Genes: UCP1
   Evidence: PMID 20388489, 18628202, 11446442, 10428973 Closed in the default model.

3301. Transport of Trans-Delta-2-Heptadecanoic Acid, Extracellular (MAR11747)
   ATP [cytosol] + H2O [cytosol] + Trans-Delta-2-Heptadecanoic Acid [cytosol] -> ADP [cytosol] + H+ [cytosol] + Pi [cytosol] + Trans-Delta-2-Heptadecanoic Acid [extracellular]
   Evidence: PMID 24653705, 9831619, 5555776, 23104810 Closed in the default model.

3302. Transport of Trans, Cis, Cis-2, 11, 14-Eicosatrienoic Acid (MAR11750)
   ATP [cytosol] + H2O [cytosol] + Trans,Cis,Cis-2,11,14-Eicosatrienoic Acid [cytosol] -> ADP [cytosol] + H+ [cytosol] + Pi [cytosol] + Trans,Cis,Cis-2,11,14-Eicosatrienoic Acid [extracellular] Closed in the default model.

3303. Transport of 5, 8, 11, 14, 17-Eicosapentenoic Acid, Mitochondrial (MAR11753)
   5,8,11,14,17-Eicosapentenoic Acid [mitochondria] + H+ [inner mitochondria] -> H+ [mitochondria] + 5,8,11,14,17-Eicosapentenoic Acid [cytosol]
   Genes: UCP1
   Evidence: PMID 20388489, 18628202, 11446442, 10428973 Closed in the default model.

3304. Transport of 5, 8, 11, 14, 17-Eicosapentenoic Acid, Extracellular Space (MAR11754)
   ATP [cytosol] + H2O [cytosol] + 5,8,11,14,17-Eicosapentenoic Acid [cytosol] -> ADP [cytosol] + H+ [cytosol] + Pi [cytosol] + 5,8,11,14,17-Eicosapentenoic Acid [extracellular]
   Evidence: PMID 24653705, 9831619, 5555776, 23104810 Closed in the default model.

3305. Transport of Androst-4-Ene-3, 17-Dione, Extracellular (MAR11757)
   4-androstene-3,17-dione [cytosol] + ATP [cytosol] + H2O [cytosol] -> ADP [cytosol] + H+ [cytosol] + Pi [cytosol] + 4-androstene-3,17-dione [extracellular]
   Genes: ABCB1
   Evidence: PMID 15290871

3306. Transport of 5Alpha-Androstane-3Alpha, 17Beta-Diol, Extracellular (MAR11761)
   5alpha-androstane-3alpha,17beta-diol [cytosol] + ATP [cytosol] + H2O [cytosol] -> ADP [cytosol] + H+ [cytosol] + Pi [cytosol] + 5alpha-androstane-3alpha,17beta-diol [extracellular]
   Genes: ABCB1
   Evidence: PMID 15290871

3307. Transport of 2-Hydroxyestradiol-17Beta, Extracellular (MAR11762)
   2-hydroxyestradiol-17beta [cytosol] + ATP [cytosol] + H2O [cytosol] -> ADP [cytosol] + H+ [cytosol] + Pi [cytosol] + 2-hydroxyestradiol-17beta [extracellular]
   Genes: ABCB1
   Evidence: PMID 15290871

3308. Transport of 2-Methoxyestrone, Extracellular (MAR11763)
   2-methoxyestrone [cytosol] + ATP [cytosol] + H2O [cytosol] -> ADP [cytosol] + H+ [cytosol] + Pi [cytosol] + 2-methoxyestrone [extracellular]
   Genes: ABCB1
   Evidence: PMID 15290871

3309. Transport of 2-Methoxyestradiol-17Beta, Extracellular (MAR11764)
   2-methoxyestradiol-17beta [cytosol] + ATP [cytosol] + H2O [cytosol] -> ADP [cytosol] + H+ [cytosol] + Pi [cytosol] + 2-methoxyestradiol-17beta [extracellular]
   Genes: ABCB1
   Evidence: PMID 15290871

3310. Transport of 21-Hydroxyallopregnanolone, Extracellular (MAR11765)
   21-hydroxyallopregnanolone [cytosol] + ATP [cytosol] + H2O [cytosol] -> ADP [cytosol] + H+ [cytosol] + Pi [cytosol] + 21-hydroxyallopregnanolone [extracellular]
   Genes: ABCB1
   Evidence: PMID 15290871

3311. Transport of 11-Deoxycortisol, Extracellular (MAR11766)
   11-deoxycortisol [cytosol] + ATP [cytosol] + H2O [cytosol] -> ADP [cytosol] + H+ [cytosol] + Pi [cytosol] + 11-deoxycortisol [extracellular]
   Genes: ABCB1
   Evidence: PMID 15290871

3312. Transport of 11-Deoxycorticosterone, Extracellular (MAR11767)
   11-deoxycorticosterone [cytosol] + ATP [cytosol] + H2O [cytosol] -> ADP [cytosol] + H+ [cytosol] + Pi [cytosol] + 11-deoxycorticosterone [extracellular]
   Genes: ABCB1
   Evidence: PMID 15290871

3313. Transport of Pregnenolone, Extracellular (MAR11768)
   ATP [cytosol] + H2O [cytosol] + pregnenolone [cytosol] -> ADP [cytosol] + H+ [cytosol] + Pi [cytosol] + pregnenolone [extracellular]
   Genes: ABCB1
   Evidence: PMID 15290871

3314. Transport of Allopregnanolone, Extracellular (MAR11769)
   allopregnanolone [cytosol] + ATP [cytosol] + H2O [cytosol] -> ADP [cytosol] + H+ [cytosol] + Pi [cytosol] + allopregnanolone [extracellular]
   Genes: ABCB1
   Evidence: PMID 15290871

3315. Transport of 17Alpha-Hydroxyprogesterone, Extracellular (MAR11770)
   17alpha-hydroxyprogesterone [cytosol] + ATP [cytosol] + H2O [cytosol] -> ADP [cytosol] + H+ [cytosol] + Pi [cytosol] + 17alpha-hydroxyprogesterone [extracellular]
   Genes: ABCB1
   Evidence: PMID 15290871

3316. Transport of 17Alpha-Hydroxypregnenolone, Extracellular (MAR11771)
   17alpha-hydroxypregnenolone [cytosol] + ATP [cytosol] + H2O [cytosol] -> ADP [cytosol] + H+ [cytosol] + Pi [cytosol] + 17alpha-hydroxypregnenolone [extracellular]
   Genes: ABCB1
   Evidence: PMID 15290871

3317. Transport of 5Alpha-Pregnane-3, 20-Dione, Extracellular (MAR11772)
   5alpha-pregnane-3,20-dione [cytosol] + ATP [cytosol] + H2O [cytosol] -> ADP [cytosol] + H+ [cytosol] + Pi [cytosol] + 5alpha-pregnane-3,20-dione [extracellular]
   Genes: ABCB1
   Evidence: PMID 15290871

3318. Transport of Pregnenolone Sulfate, Extracellular (MAR11773)
   ATP [cytosol] + H2O [cytosol] + pregnenolone sulfate [cytosol] -> ADP [cytosol] + H+ [cytosol] + Pi [cytosol] + pregnenolone sulfate [extracellular]
   Genes: ABCB1
   Evidence: PMID 15290871

3319. Transport of 17Alpha-Hydroxypregnenolone Sulfate, Extracellular (MAR11774)
   17alpha-hydroxypregnenolone sulfate [cytosol] + ATP [cytosol] + H2O [cytosol] -> ADP [cytosol] + H+ [cytosol] + Pi [cytosol] + 17alpha-hydroxypregnenolone sulfate [extracellular]
   Genes: ABCB1
   Evidence: PMID 15290871

3320. Transport (ATP-Dependent) into Extracellular Space (MAR11778), EC 3.6.3.44
   4-hydroxy-2-nonenal [cytosol] + ATP [cytosol] + H2O [cytosol] -> ADP [cytosol] + H+ [cytosol] + Pi [cytosol] + 4-hydroxy-2-nonenal [extracellular]
   Genes: ABCC1
   Evidence: PMID 17121932

3321. Transport by Glut-5 Transporter into Extracellular Space (MAR11779)
   D-glucarate [extracellular] -> D-glucarate [cytosol]
   Genes: SLC2A5
   Evidence: PMID 23084044 Closed in the default model.

3322. 2-Hydroxyphenylacetate Proton Symport, Cytosol (MAR11780), EC 3.6.3.44
   2-hydroxyphenylacetate [cytosol] + H+ [cytosol] <-> H+ [extracellular] + 2-hydroxyphenylacetate [extracellular]
   Genes: SLC16A1
   Evidence: PMID 15686408

3323. N (8)-Acetylspermidinium Transport, Cytosol (MAR11781)
   N8-acetylspermidine [cytosol] <-> N8-acetylspermidine [extracellular]
   Genes: SLC22A1
   Evidence: PMID 23851697

3324. Facilitated Diffusion Through Uniport Oct1 into Extracellular Space (MAR11782), EC 3.6.3.44
   N-methylhistamine [cytosol] -> N-methylhistamine [extracellular]
   Genes: SLC22A3
   Evidence: PMID 12883891, 16648665 Closed in the default model.

3325. Facilitated Diffusion Through Uniport Oct2 into Extracellular Space (MAR11783)
   N-methylsalsolinol [cytosol] -> N-methylsalsolinol [extracellular]
   Genes: SLC22A2
   Evidence: PMID 17460754 Closed in the default model.

3326. Facilitated Diffusion Through Uniport Oct2 into Extracellular Space (MAR11784), EC 3.6.3.44
   salsolinol [cytosol] <-> salsolinol [extracellular]
   Genes: SLC22A2
   Evidence: PMID 17460754

3327. Transport by Monocarboxylate Transporter-2 into Extracellular Space (MAR11785)
   H+ [extracellular] + 2-oxobutyrate [extracellular] <-> 2-oxobutyrate [cytosol] + H+ [cytosol]
   Genes: SLC16A7
   Evidence: PMID 9786900, 17502341

3328. MAR05348
   2-oxobutyrate [cytosol] + H+ [cytosol] -> 2-oxobutyrate [mitochondria] + H+ [mitochondria]
   Genes: SLC16A8 or SLC16A6 or SLC16A7 or SLC16A3 or SLC16A1 or SLC16A4 or SLC16A5
   Evidence: PMID 12107270, 12739169, 12829793, 17245649, 18375207, 8476015, 8557697, 9786900

3329. MAR05349
   2-oxobutyrate [mitochondria] + H+ [inner mitochondria] -> 2-oxobutyrate [cytosol] + H+ [mitochondria]
   Genes: SLC16A8 or SLC16A6 or SLC16A7 or SLC16A3 or SLC16A1 or SLC16A4 or SLC16A5
   Evidence: PMID 17603022, 6240978, 7876265 Closed in the default model.

3330. Transport by ABCg2 into Extracellular Space (MAR11786), EC 3.6.3.44
   ATP [cytosol] + H2O [cytosol] + protoporphyrin [cytosol] -> ADP [cytosol] + H+ [cytosol] + Pi [cytosol] + protoporphyrin [extracellular]
   Genes: ABCG2
   Evidence: PMID 20705604

3331. Tyraminium Proton Symport, Cytosol (MAR11788), EC 3.6.3.44
   H+ [cytosol] + tyramine [cytosol] -> H+ [extracellular] + tyramine [extracellular]
   Genes: SLC29A4
   Evidence: PMID 16099839 Closed in the default model.

3332. Tyraminium Transport, Cytosol (MAR11806), EC 3.6.3.44
   tyramine [cytosol] <-> tyramine [extracellular]
   Genes: SLC22A2 or SLC22A3 or SLC22A1
   Evidence: PMID 16722235

3333. Tryptaminium Transport, Cytosol (MAR11789)
   H+ [cytosol] + tryptamine [cytosol] -> H+ [extracellular] + tryptamine [extracellular]
   Genes: SLC29A4
   Evidence: PMID 16099839, 22396231 Closed in the default model.

3334. Transport by Pmat Transporter into Extracellular Space (MAR11790), EC 3.6.3.44
   H+ [cytosol] + N-methylsalsolinol [cytosol] -> H+ [extracellular] + N-methylsalsolinol [extracellular]
   Genes: SLC29A4
   Evidence: PMID 26376205 Closed in the default model.

3335. Transport in via Sodium Symport into Extracellular Space (MAR11791)
   Na+ [extracellular] + selenomethionine [extracellular] -> Na+ [cytosol] + selenomethionine [cytosol]
   Genes: (CLTRN and SLC6A19) or (ACE2 and SLC6A19) or SLC38A1 or SLC38A2 or SLC22A5 or SLC6A14
   Evidence: PMID 2723818 Closed in the default model.

3336. Assumed Passive Diffusion into Extracellular Space (MAR11960)
   selenomethionine [extracellular] <-> selenomethionine [cytosol]

3337. Transport (ATP-Dependent) into Extracellular Space (MAR11793)
   5(S)-HEPE [cytosol] + ATP [cytosol] + H2O [cytosol] -> ADP [cytosol] + H+ [cytosol] + Pi [cytosol] + 5(S)-HEPE [extracellular]
   Genes: ABCC1 or ABCC4
   Evidence: PMID 18353444, 23945567

3338. Transport (ATP-Dependent) into Extracellular Space (MAR11794), EC 3.6.3.44
   5,15-DiHETE [cytosol] + ATP [cytosol] + H2O [cytosol] -> ADP [cytosol] + H+ [cytosol] + Pi [cytosol] + 5,15-DiHETE [extracellular]
   Genes: ABCC1 or ABCC4
   Evidence: PMID 18353444, 23945567

3339. Transport (ATP-Dependent) into Extracellular Space (MAR11795)
   15-deoxy-prostaglandin J2 [cytosol] + ATP [cytosol] + H2O [cytosol] -> ADP [cytosol] + H+ [cytosol] + Pi [cytosol] + 15-deoxy-prostaglandin J2 [extracellular]
   Genes: ABCC1 or ABCC4
   Evidence: PMID 12835412, 18353444 Closed in the default model.

3340. Transport (ATP-Dependent) into Extracellular Space (MAR11796), EC 3.6.3.44
   11-dehydro-thromboxane B2 [cytosol] + ATP [cytosol] + H2O [cytosol] -> ADP [cytosol] + H+ [cytosol] + Pi [cytosol] + 11-dehydro-thromboxane B2 [extracellular]
   Genes: ABCC1 or ABCC4
   Evidence: PMID 12835412, 18353444

3341. Transport by Ent1/Ent2 into Extracellular Space (MAR11801)
   quinonoid dihydrobiopterin [extracellular] <-> quinonoid dihydrobiopterin [cytosol]
   Genes: SLC29A1 or SLC29A2
   Evidence: PMID 20956085

3342. Export Mediated by ATP Binding Cassette (ABC) Transporters (MAR11802), EC 3.6.3.44
   ATP [cytosol] + H2O [cytosol] + sphingosine-1-phosphate [cytosol] -> ADP [cytosol] + H+ [cytosol] + Pi [cytosol] + sphingosine-1-phosphate [extracellular]
   Genes: ABCC1 or ABCA1

3343. Facilitated Diffusion Through Uniport Octs Transporters into Extracellular Space (MAR11807)
   1,3-diaminopropane [cytosol] <-> 1,3-diaminopropane [extracellular]
   Genes: SLC22A2 or SLC22A3 or SLC22A1
   Evidence: PMID 23458604, 21128598

3344. (3, 4-Dihydroxyphenyl)Acetate (Dopac) Transport, Cytosol (MAR11812)
   3,4-dihydroxyphenylacetate [cytosol] <-> 3,4-dihydroxyphenylacetate [extracellular]
   Genes: SLC22A8 or SLC22A6
   Evidence: PMID 14737013

3345. 3, 4-Dihydroxymandelate Transport, Cytosol (MAR11813)
   3,4-dihydroxymandelate [cytosol] <-> 3,4-dihydroxymandelate [extracellular]
   Genes: SLC22A8 or SLC22A6
   Evidence: PMID 14737013

3346. 5-Methoxytryptophol Transport, Cytosol (MAR11814)
   5-methoxytryptophol [cytosol] <-> 5-methoxytryptophol [extracellular]
   Genes: SLC22A8 or SLC22A6
   Evidence: PMID 14737013

3347. Transport of Isobutyrylglycine into Cytosol (MAR11816)
   isobutyrylglycine [mitochondria] -> isobutyrylglycine [cytosol]
   Evidence: PMID 20836999

3348. Transport of Isobutyrylglycine into Extracellular Space (MAR11817), EC 3.1.2.2
   isobutyrylglycine [cytosol] -> isobutyrylglycine [extracellular]
   Evidence: PMID 20836999

3349. Transport of N-Acetyl-L-Cysteine into Cytosol (MAR11819)
   N-acetyl-L-cysteine [mitochondria] <-> N-acetyl-L-cysteine [cytosol]

3350. Transport of N-Acetyl-L-Cysteine into Extracellular Space (MAR11820)
   N-acetyl-L-cysteine [cytosol] <-> N-acetyl-L-cysteine [extracellular]

3351. Transport of Trans-4-Coumarate, Mitochondrial (MAR11822)
   4-coumarate [mitochondria] <-> 4-coumarate [cytosol]

3352. Transport of 4-Hydroxybenzoate, Extracellular Space (MAR11824)
   4-hydroxybenzoate [cytosol] -> 4-hydroxybenzoate [extracellular]

3353. Transport of Succinic Semialdehyde, Mitochondrial (MAR11825)
   succinate semialdehyde [mitochondria] -> succinate semialdehyde [cytosol] Closed in the default model.

3354. Transport of Succinic Semialdehyde, Extracellular Space (MAR11826), EC 3.1.2.2
   succinate semialdehyde [cytosol] -> succinate semialdehyde [extracellular] Closed in the default model.

3355. Transport of 15(R)-HEPE, Endoplasmatic Reticulum, Active Transport (MAR11828)
   15(R)-HEPE [endoplasmic reticulum] + ATP [endoplasmic reticulum] + H2O [endoplasmic reticulum] -> 15(R)-HEPE [cytosol] + ADP [endoplasmic reticulum] + H+ [endoplasmic reticulum] + Pi [endoplasmic reticulum]
   Evidence: PMID 24653705, 9831619, 5555776, 23104810 Closed in the default model.

3356. Transport of 15(R)-HEPE, Extracellular Space, Active Transport (MAR11829), EC 3.1.2.2
   15(R)-HEPE [cytosol] + ATP [cytosol] + H2O [cytosol] -> ADP [cytosol] + H+ [cytosol] + Pi [cytosol] + 15(R)-HEPE [extracellular]
   Evidence: PMID 24653705, 9831619, 5555776, 23104810

3357. Transport of Succinic Semialdehyde, Mitochondrial (MAR11831)
   ecgonine-methyl ester [endoplasmic reticulum] -> ecgonine-methyl ester [cytosol] Closed in the default model.

3358. Transport of Succinic Semialdehyde, Extracellular Space (MAR11832)
   ecgonine-methyl ester [cytosol] <-> ecgonine-methyl ester [extracellular]

3359. Transport of 12 Hydroxy Arachidonic Acid, Endoplasmatic Reticulum, Active Transport (MAR11834)
   12-hydroxy-arachidonate [endoplasmic reticulum] + ATP [endoplasmic reticulum] + H2O [endoplasmic reticulum] -> ADP [endoplasmic reticulum] + H+ [endoplasmic reticulum] + Pi [endoplasmic reticulum] + 12-hydroxy-arachidonate [cytosol]
   Evidence: PMID 9831619, 5555776, 23104810

3360. Transport of 12 Hydroxy Arachidonic Acid, Extracellular Space, Active Transport (MAR11835)
   ATP [cytosol] + H2O [cytosol] + 12-hydroxy-arachidonate [cytosol] -> ADP [cytosol] + H+ [cytosol] + Pi [cytosol] + 12-hydroxy-arachidonate [extracellular]
   Evidence: PMID 9831619, 5555776, 23104810

3361. Transport of 18 Hydroxy Arachidonic Acid, Endoplasmatic Reticulum, Active Transport (MAR11837)
   18-hydroxy-arachidonate [endoplasmic reticulum] + ATP [endoplasmic reticulum] + H2O [endoplasmic reticulum] -> ADP [endoplasmic reticulum] + H+ [endoplasmic reticulum] + Pi [endoplasmic reticulum] + 18-hydroxy-arachidonate [cytosol]
   Evidence: PMID 9831619, 5555776, 23104810

3362. Transport of 18 Hydroxy Arachidonic Acid, Extracellular Space, Active Transport (MAR11838)
   ATP [cytosol] + H2O [cytosol] + 18-hydroxy-arachidonate [cytosol] -> ADP [cytosol] + H+ [cytosol] + Pi [cytosol] + 18-hydroxy-arachidonate [extracellular]
   Evidence: PMID 9831619, 5555776, 23104810

3363. Transport of Squalene, Endoplasmatic Reticulum, within Chylomicron (MAR11840)
   squalene [endoplasmic reticulum] -> squalene [cytosol]
   Evidence: PMID 10998465 Closed in the default model.

3364. Transport of Squalene, Extracellular Space, within Chylomicron (MAR11841)
   squalene [cytosol] -> squalene [extracellular]
   Evidence: PMID 10998465

3365. Transport of 5-Guanidino-2-Oxopentanoic Acid, Peroxisomal (MAR11845)
   5-guanidino-2-oxopentanoate [peroxisome] <-> 5-guanidino-2-oxopentanoate [cytosol]

3366. Transport of 5-Guanidino-2-Oxopentanoic Acid, Extracellular (MAR11846)
   5-guanidino-2-oxopentanoate [cytosol] <-> 5-guanidino-2-oxopentanoate [extracellular]

3367. Transport of 3Beta-Hydroxyandrost-5-En-17-One (MAR11849)
   ATP [cytosol] + dehydroepiandrosterone [cytosol] + H2O [cytosol] -> ADP [cytosol] + H+ [cytosol] + Pi [cytosol] + dehydroepiandrosterone [extracellular]
   Evidence: PMID 15448171

3368. Transport of 16Alpha-Hydroxydehydroepiandrosterone, Endoplasmatic Reticulum (MAR11851)
   16alpha-hydroxydehydroepiandrosterone [endoplasmic reticulum] + ATP [cytosol] + H2O [cytosol] -> ADP [cytosol] + H+ [cytosol] + Pi [cytosol] + 16alpha-hydroxydehydroepiandrosterone [cytosol]
   Evidence: PMID 15290871

3369. Transport of 16Alpha-Hydroxydehydroepiandrosterone, Extracellular (MAR11758)
   ATP [cytosol] + H2O [cytosol] + 16alpha-hydroxydehydroepiandrosterone [cytosol] -> ADP [cytosol] + H+ [cytosol] + Pi [cytosol] + 16alpha-hydroxydehydroepiandrosterone [extracellular]
   Genes: ABCB1
   Evidence: PMID 15290871

3370. Transport of 5Alpha-Androstane-3, 17-Dione, Endoplasmatic Reticulum (MAR11854)
   5alpha-androstane-3,17-dione [endoplasmic reticulum] + ATP [cytosol] + H2O [cytosol] -> 5alpha-androstane-3,17-dione [cytosol] + ADP [cytosol] + H+ [cytosol] + Pi [cytosol]
   Evidence: PMID 15290871 Closed in the default model.

3371. Transport of 5Alpha-Androstane-3, 17-Dione, Extracellular (MAR11760)
   5alpha-androstane-3,17-dione [cytosol] + ATP [cytosol] + H2O [cytosol] -> ADP [cytosol] + H+ [cytosol] + Pi [cytosol] + 5alpha-androstane-3,17-dione [extracellular]
   Genes: ABCB1
   Evidence: PMID 15290871

3372. Transport of Estrone, Extracellular (MAR11857)
   ATP [cytosol] + estrone [cytosol] + H2O [cytosol] -> ADP [cytosol] + H+ [cytosol] + Pi [cytosol] + estrone [extracellular]
   Evidence: PMID 15290871, 11105986

3373. Transport of 2-Hydroxyestrone, Extracellular (MAR11859)
   2-hydroxyestrone [cytosol] + ATP [cytosol] + H2O [cytosol] -> ADP [cytosol] + H+ [cytosol] + Pi [cytosol] + 2-hydroxyestrone [extracellular]
   Evidence: PMID 15290871, 11105986

3374. Transport of Cholesterol-Ester-Palm, Endoplasmatic Reticulum, within Lipoproteins (MAR11872)
   cholesterol-ester-palm [endoplasmic reticulum] -> cholesterol-ester-palm [cytosol]
   Evidence: PMID 10998465 Closed in the default model.

3375. Transport of Cholesterol-Ester-Palm, Extracellular Space, within Lipoproteins (MAR11873)
   cholesterol-ester-palm [cytosol] -> cholesterol-ester-palm [extracellular]
   Evidence: PMID 10998465 Closed in the default model.

3376. Transport of (24S)-24-Hydroxycholesterol, Endoplasmatic Reticulum, within Lipoproteins (MAR11877)
   24-hydroxycholesterol [endoplasmic reticulum] -> 24-hydroxycholesterol [cytosol]
   Evidence: PMID 10998465 Closed in the default model.

3377. Transport of (24S)-24-Hydroxycholesterol, Extracellular Space, within Lipoproteins (MAR11878)
   24-hydroxycholesterol [cytosol] -> 24-hydroxycholesterol [extracellular]
   Evidence: PMID 10998465

3378. Transport of 25-Hydroxycholesterol, Endoplasmatic Reticulum, within Lipoproteins (MAR11882)
   25-hydroxycholesterol [endoplasmic reticulum] -> 25-hydroxycholesterol [cytosol]
   Evidence: PMID 10998465

3379. Transport of 25-Hydroxycholesterol, Extracellular Space, within Lipoproteins (MAR11883)
   25-hydroxycholesterol [cytosol] -> 25-hydroxycholesterol [extracellular]
   Evidence: PMID 10998465

3380. Transport of Desmosterol, Endoplasmatic Reticulum, within Lipoproteins (MAR11885)
   desmosterol [endoplasmic reticulum] -> desmosterol [cytosol]
   Evidence: PMID 10998465 Closed in the default model.

3381. Transport of Desmosterol, Extracellular Space, within Lipoproteins (MAR11886)
   desmosterol [cytosol] -> desmosterol [extracellular]
   Evidence: PMID 10998465

3382. Transport of 3-Iodo-L-Tyrosine (MAR11890)
   3-iodo-L-tyrosine [cytosol] + Na+ [extracellular] <-> Na+ [cytosol] + 3-iodo-L-tyrosine [extracellular]

3383. Transport of 3, 5-Diiodo-L-Tyrosine (MAR11892)
   3,5-diiodo-L-tyrosine [cytosol] + Na+ [extracellular] <-> Na+ [cytosol] + 3,5-diiodo-L-tyrosine [extracellular]

3384. Transport of 13-Cis-Retinoate (MAR11894)
   13-cis-retinoate [cytosol] <-> 13-cis-retinoate [extracellular]

3385. Transport of 9-Cis-Retinoate (MAR11896)
   9-cis-retinoate [cytosol] <-> 9-cis-retinoate [extracellular]

3386. 2, 5-Dihydroxybenzoate Diffusion, Cytosol (MAR11900)
   2,5-dihydroxybenzoate [cytosol] <-> 2,5-dihydroxybenzoate [extracellular]

3387. Formyl-N-Acetyl-5-Methoxykynurenamine Diffusion, Cytosol (MAR11903)
   formyl-N-acetyl-5-methoxykynurenamine [cytosol] <-> formyl-N-acetyl-5-methoxykynurenamine [extracellular]

3388. Peroxynitrite Diffusion, Cytosol (MAR11905)
   peroxynitrite [cytosol] <-> peroxynitrite [extracellular]
   Evidence: PMID 19267456

3389. Transport of HomocysteineThiolactone (MAR11913)
   homocysteine-thiolactone [cytosol] <-> homocysteine-thiolactone [extracellular]
   Evidence: PMID 22406444

3390. Transport (ATP-Dependent) into Extracellular Space (MAR11915)
   ATP [cytosol] + gamma-glutamyl-cysteine [cytosol] + H2O [cytosol] -> ADP [cytosol] + H+ [cytosol] + Pi [cytosol] + gamma-glutamyl-cysteine [extracellular]
   Evidence: PMID 12897433

3391. Melatonin Diffusion, Cytosol (MAR11919)
   melatonin [cytosol] -> melatonin [extracellular]
   Evidence: PMID 15649735

3392. 6-Hydroxymelatonin Diffusion, Cytosol (MAR11921)
   6-hydroxymelatonin [cytosol] -> 6-hydroxymelatonin [extracellular]

3393. Assumed Passive Diffusion into Extracellular Space (MAR11924)
   picolinic acid [cytosol] <-> picolinic acid [extracellular]

3394. Assumed Passive Diffusion into Extracellular Space (MAR11928)
   uroporphyrin I [cytosol] <-> uroporphyrin I [extracellular]

3395. Assumed Passive Diffusion into Extracellular Space (MAR11931)
   porphobilinogen [cytosol] <-> porphobilinogen [extracellular]

3396. Assumed Passive Diffusion into Extracellular Space (MAR11935)
   propane-1,2-diol [cytosol] <-> propane-1,2-diol [extracellular]

3397. Assumed Passive Diffusion into Extracellular Space (MAR11937)
   S-adenosylmethioninamine [cytosol] -> S-adenosylmethioninamine [extracellular]
   Evidence: PMID 12031851 Closed in the default model.

3398. Assumed Passive Diffusion into Extracellular Space (MAR11939)
   L-xylulose [cytosol] <-> L-xylulose [extracellular]

3399. Assumed Passive Diffusion into Extracellular Space (MAR11941)
   D-xylulose [cytosol] <-> D-xylulose [extracellular]

3400. Assumed Passive Diffusion into Extracellular Space (MAR11943)
   D-gluconic acid [cytosol] <-> D-gluconic acid [extracellular]

3401. Assumed Passive Diffusion into Extracellular Space (MAR11944)
   malonic-dialdehyde [cytosol] <-> malonic-dialdehyde [extracellular]
   Evidence: PMID 7132582

3402. Assumed Passive Diffusion into Extracellular Space (MAR11950)
   imidazole-4-acetate [extracellular] <-> imidazole-4-acetate [cytosol]

3403. Passive Diffusion into Extracellular Space (MAR11958)
   sphinganine [extracellular] <-> sphinganine [cytosol]
   Evidence: PMID 16009329, 25133174

3404. MAR08737
   sphinganine [cytosol] -> sphinganine [endoplasmic reticulum] Closed in the default model.

3405. Assumed Passive Diffusion into Extracellular Space (MAR11963)
   2-arachidonoylglycerol [cytosol] <-> 2-arachidonoylglycerol [extracellular]
   Evidence: PMID 16808043, 25817877

3406. Transport (ATP-Dependent) into Extracellular Space (MAR11968)
   12,13-hydroxyoctadec-9(z)-enoate [cytosol] + ATP [cytosol] + H2O [cytosol] -> ADP [cytosol] + H+ [cytosol] + Pi [cytosol] + 12,13-hydroxyoctadec-9(z)-enoate [extracellular]
   Evidence: PMID 9831619, 5555776, 23104810

3407. Transport (ATP-Dependent) into Extracellular Space (MAR11970)
   9,10-hydroxyoctadec-12(Z)-enoate [cytosol] + ATP [cytosol] + H2O [cytosol] -> ADP [cytosol] + H+ [cytosol] + Pi [cytosol] + 9,10-hydroxyoctadec-12(Z)-enoate [extracellular]
   Evidence: PMID 9831619, 5555776, 23104810

3408. Transport to Extracellular Space (MAR11973)
   fructose-1,6-bisphosphate [cytosol] <-> fructose-1,6-bisphosphate [extracellular]

3409. Transport of Cocaine (MAR11976)
   cocaine [extracellular] <-> cocaine [cytosol]

3410. Transport of Cocaine, Endoplasmic Reticulum (MAR11977)
   cocaine [cytosol] -> cocaine [endoplasmic reticulum] Closed in the default model.

3411. Transport of 5-Amino-2-Oxopentanoic Acid, Peroxisome (MAR11980)
   5-amino-2-oxopentanoic acid [peroxisome] <-> 5-amino-2-oxopentanoic acid [cytosol]

3412. Transport of 5-Amino-2-Oxopentanoic Acid, Extracellular (MAR11979)
   5-amino-2-oxopentanoic acid [cytosol] <-> 5-amino-2-oxopentanoic acid [extracellular]

3413. Transport of Lanosterol, Endoplasmic Reticulum (MAR11981)
   lanosterol [endoplasmic reticulum] -> lanosterol [cytosol] Closed in the default model.

3414. Transport of Lanosterol (MAR11972)
   lanosterol [cytosol] -> lanosterol [extracellular]
   Evidence: PMID 10998465

3415. Dopamine 4-0-Sulfate Transport (Diffusion) (MAR12006)
   Dopamine 4-O-Sulphate [cytosol] -> Dopamine 4-O-Sulphate [extracellular]
   Evidence: PMID 23826355

3416. Dopamine 4-O-Glucuronide Transport (MAR12008), EC 3.6.3.44
   ATP [cytosol] + H2O [cytosol] + Dopamine-4-O-Glucuronide [cytosol] -> ADP [cytosol] + H+ [cytosol] + Pi [cytosol] + Dopamine-4-O-Glucuronide [extracellular]
   Genes: ABCC1 Closed in the default model.

3417. Dopamine 3-O-Glucuronide Transport (MAR12010), EC 3.6.3.44
   ATP [cytosol] + H2O [cytosol] + Dopamine-3-O-Glucuronide [cytosol] -> ADP [cytosol] + H+ [cytosol] + Pi [cytosol] + Dopamine-3-O-Glucuronide [extracellular]
   Genes: ABCC1
   Evidence: PMID 8640791 Closed in the default model.

3418. Transport of 5-S-Glutathionyl-L-Dopa (MAR12013), EC 3.6.3.44
   5-S-glutathionyl-L-dopa [cytosol] + ATP [cytosol] + H2O [cytosol] -> ADP [cytosol] + H+ [cytosol] + Pi [cytosol] + 5-S-glutathionyl-L-dopa [extracellular]
   Genes: RALBP1 or ABCC1
   Evidence: PMID 9164836 Closed in the default model.

3419. Transport of 5-S-Cysteinyldopa (MAR12016)
   5-S-cysteinyldopa [cytosol] -> 5-S-cysteinyldopa [extracellular] Closed in the default model.